One subsystem of AGORA2 Escherichia coli STEC C165 02, a genome-scale metabolic model of Escherichia coli STEC C165 02, version 2.01: 13 reactions and 10 genes.

1. ATP phosphoribosyltransferase, EC 2.4.2.17
   ATP + 5-Phospho-alpha-D-ribose 1-diphosphate -> Diphosphate + 1-(5-Phosphoribosyl)-ATP  (cytosol)
   Genes: 754085.3.2680_1.peg

2. phosphoribosyl-ATP pyrophosphatase, EC 3.6.1.31
   H2O + 1-(5-Phosphoribosyl)-ATP -> H+ + Diphosphate + 1-(5-Phosphoribosyl)-AMP  (cytosol)
   Genes: 754085.3.2687_5_4.peg

3. phosphoribosyl-AMP cyclohydrolase, EC 3.5.4.19
   H2O + 1-(5-Phosphoribosyl)-AMP -> 1-(5-Phosphoribosyl)-5-[(5-phosphoribosylamino)methylideneamino]imidazole-4-carboxamide  (cytosol)
   Genes: 754085.3.2687_5_4.peg

4. 1-(5-phosphoribosyl)-5-[(5-phosphoribosylamino)methylideneamino)imidazole-4-carboxamide isomerase, EC 5.3.1.16
   1-(5-Phosphoribosyl)-5-[(5-phosphoribosylamino)methylideneamino]imidazole-4-carboxamide <-> 5-[(5-phospho-1-deoxyribulos-1-ylamino)methylideneamino]-1-(5-phosphoribosyl)imidazole-4-carboxamide  (cytosol)
   Genes: 754085.3.2685_6.peg

5. Imidazole-glycerol-3-phosphate synthase, EC 2.4.2.-
   L-glutamine + 5-[(5-phospho-1-deoxyribulos-1-ylamino)methylideneamino]-1-(5-phosphoribosyl)imidazole-4-carboxamide -> 5-Amino-1-(5-Phospho-D-ribosyl)imidazole-4-carboxamide + D-erythro-1-(Imidazol-4-yl)glycerol 3-phosphate + L-glutamate + H+  (cytosol)
   Genes: 754085.3.2684_7.peg

6. imidazoleglycerol-phosphate dehydratase, EC 4.2.1.19
   D-erythro-1-(Imidazol-4-yl)glycerol 3-phosphate -> H2O + 3-(Imidazol-4-yl)-2-oxopropyl phosphate  (cytosol)
   Genes: 754085.3.2683_11_8.peg

7. Histidinol-phosphate aminotransferase (EC 2.6.1.9)
   2-Oxoglutarate + L-Histidinol phosphate <-> L-glutamate + 3-(Imidazol-4-yl)-2-oxopropyl phosphate  (cytosol)
   Genes: 754085.3.2682_9.peg

8. histidinol-phosphatase, EC 3.1.3.15
   H2O + L-Histidinol phosphate -> L-Histidinol + phosphate  (cytosol)
   Genes: 754085.3.2683_11_8.peg

9. histidinol dehydrogenase, EC 1.1.1.23
   H2O + L-Histidinol + 2 NAD+ -> 3 H+ + L-histidine + 2 NADH  (cytosol)
   Genes: 754085.3.2681_15.peg

10. Histidase, EC 4.3.1.3
   L-histidine -> Ammonium + Urocanate  (cytosol)
   Genes: BD21_RS27100

11. L-histidinol:NAD+ oxidoreductase
   L-Histidinol + NAD+ <-> H+ + L-Histidinal + NADH  (cytosol)
   Genes: BD21_RS13915

12. L-histidinal:NAD+ oxidoreductase
   H2O + L-Histidinal + NAD+ -> 2 H+ + L-histidine + NADH  (cytosol)
   Genes: BD21_RS13915

13. iad[c] amidohydrolase, EC 3.5.1.4
   H2O + Indole-3-acetamide -> indole-3-acetate + Ammonium  (cytosol)
   Genes: BD21_RS04000

Subsystem: Histidine metabolism